# 2-Oxocarboxylic acid metabolism - Pseudomonas tructae
KEGG pathway ptk01210
Organism: Pseudomonas tructae (Prokaryotes > Bacteria > other Gammaproteobacteria > Pseudomonas)
Genes are placed on KEGG's reference pathway by orthology. The organism may not use every step.
Class: Pathway map

2-Oxocarboxylic acids, also called 2-oxo acids and alpha-keto acids, are the most elementary set of metabolites that includes pyruvate (2-oxopropanoate), 2-oxobutanoate, oxaloacetate (2-oxosuccinate) and 2-oxoglutarate. This diagram illustrates the architecture of chain extension and modification reaction modules for 2-oxocarboxylic acids. The chain extension module RM001 is a tricarboxylic pathway where acetyl-CoA derived carbon is used to extend the chain length by one. The chain modification modules RM002 (including RM032) and RM033, together with a reductive amination step (RC00006 or RC00036), generate basic and branched-chain amino acids, respectively. The modification module RM030 is used in the biosynthesis of glucosinolates, a class of plant secondary metabolites, for conversion to oxime followed by addition of thio-glucose moiety. Furthermore, the chain extension from 2-oxoadipate to 2-oxosuberate is followed by coenzyme B biosynthesis in methonogenic archaea.

Valine/isoleucine biosynthesis, pyruvate => valine / 2-oxobutanoate => isoleucine (module M00019, complete in this genome)
Step 1: Pyruvate => (S)-2-Acetolactate. (S)-2-Acetolactate + CO2 <=> 2 Pyruvate (R00226, EC 2.2.1.6). Catalysed by acetolactate synthase I/II/III large subunit: EXN22_08375, EXN22_22150, EXN22_23660; acetolactate synthase I/III small subunit: ilvN (EXN22_23655).
Step 2: (S)-2-Acetolactate <=> 3-Hydroxy-3-methyl-2-oxobutanoic acid (R05071, EC 1.1.1.86). Catalysed by ketol-acid reductoisomerase: ilvC (EXN22_23650).
Step 3: 3-Hydroxy-3-methyl-2-oxobutanoic acid => (R)-2,3-Dihydroxy-3-methylbutanoate. (R)-2,3-Dihydroxy-3-methylbutanoate + NADP+ <=> 3-Hydroxy-3-methyl-2-oxobutanoic acid + NADPH + H+ (R04440, EC 1.1.1.86). Catalysed by ketol-acid reductoisomerase: ilvC.
- Alternative to steps 2-3: (S)-2-Acetolactate => (R)-2,3-Dihydroxy-3-methylbutanoate. (R)-2,3-Dihydroxy-3-methylbutanoate + NADP+ <=> (S)-2-Acetolactate + NADPH + H+ (R04439, EC 1.1.1.86). Catalysed by ketol-acid reductoisomerase: ilvC.
Step 4: (R)-2,3-Dihydroxy-3-methylbutanoate => 3-Methyl-2-oxobutanoic acid. (R)-2,3-Dihydroxy-3-methylbutanoate <=> 3-Methyl-2-oxobutanoic acid + H2O (R04441, EC 4.2.1.9). Catalysed by dihydroxy-acid dehydratase: EXN22_02715.
Step 5: 3-Methyl-2-oxobutanoic acid <=> L-Valine. L-Valine + 2-Oxoglutarate <=> 3-Methyl-2-oxobutanoic acid + L-Glutamate (R01214, EC 2.6.1.42). Catalysed by branched-chain amino acid aminotransferase: EXN22_18320.
Step 6: New starting compound: 2-Oxobutanoate => (S)-2-Aceto-2-hydroxybutanoate. Pyruvate + 2-Oxobutanoate <=> (S)-2-Aceto-2-hydroxybutanoate + CO2 (R08648, EC 2.2.1.6). Catalysed by acetolactate synthase I/II/III large subunit: EXN22_08375, EXN22_22150, EXN22_23660; acetolactate synthase I/III small subunit: ilvN.
Step 7: (S)-2-Aceto-2-hydroxybutanoate <=> (R)-3-Hydroxy-3-methyl-2-oxopentanoate (R05069, EC 1.1.1.86). Catalysed by ketol-acid reductoisomerase: ilvC.
Step 8: (R)-3-Hydroxy-3-methyl-2-oxopentanoate => (R)-2,3-Dihydroxy-3-methylpentanoate. (R)-2,3-Dihydroxy-3-methylpentanoate + NADP+ <=> (R)-3-Hydroxy-3-methyl-2-oxopentanoate + NADPH + H+ (R05068, EC 1.1.1.86). Catalysed by ketol-acid reductoisomerase: ilvC.
Step 9: (R)-2,3-Dihydroxy-3-methylpentanoate => (S)-3-Methyl-2-oxopentanoic acid. (R)-2,3-Dihydroxy-3-methylpentanoate <=> (S)-3-Methyl-2-oxopentanoic acid + H2O (R05070, EC 4.2.1.9). Catalysed by dihydroxy-acid dehydratase: EXN22_02715.
Step 10: (S)-3-Methyl-2-oxopentanoic acid <=> L-Isoleucine. L-Isoleucine + 2-Oxoglutarate <=> (S)-3-Methyl-2-oxopentanoic acid + L-Glutamate (R02199, EC 2.6.1.42). Catalysed by branched-chain amino acid aminotransferase: EXN22_18320.

Citrate cycle, first carbon oxidation, oxaloacetate => 2-oxoglutarate (module M00010, complete in this genome)
Step 1: Oxaloacetate + Acetyl-CoA => Citrate. Citrate + CoA <=> Acetyl-CoA + H2O + Oxaloacetate (R00351, EC 2.3.3.1, 2.3.3.5). Catalysed by citrate synthase: gltA (EXN22_09955); 2-methylcitrate synthase: EXN22_18405.
Step 2: Citrate => Isocitrate. Citrate <=> cis-Aconitate + H2O (R01325, EC 4.2.1.3). Catalysed by aconitate hydratase: acnA (EXN22_19050); aconitate hydratase 2 / 2-methylisocitrate dehydratase: acnB (EXN22_18385). Then: Isocitrate <=> cis-Aconitate + H2O (R01900, EC 4.2.1.3). Catalysed by aconitate hydratase: acnA; aconitate hydratase 2 / 2-methylisocitrate dehydratase: acnB. Alternatively: Citrate <=> Isocitrate (R01324, EC 4.2.1.3). Catalysed by aconitate hydratase: acnA; aconitate hydratase 2 / 2-methylisocitrate dehydratase: acnB.
Step 3: Isocitrate => 2-Oxoglutarate. Isocitrate + NADP+ <=> Oxalosuccinate + NADPH + H+ (R01899, EC 1.1.1.42). Catalysed by isocitrate dehydrogenase: EXN22_11075, EXN22_11080. Then: Oxalosuccinate <=> 2-Oxoglutarate + CO2 (R00268, EC 1.1.1.42). Catalysed by isocitrate dehydrogenase: EXN22_11075, EXN22_11080. Alternatively: Isocitrate + NADP+ <=> 2-Oxoglutarate + CO2 + NADPH + H+ (R00267, EC 1.1.1.42). Catalysed by isocitrate dehydrogenase: EXN22_11075, EXN22_11080.

Ornithine biosynthesis, glutamate => ornithine (module M00028, complete in this genome)
Step 1: L-Glutamate => N-Acetyl-L-glutamate. Acetyl-CoA + L-Glutamate <=> CoA + N-Acetyl-L-glutamate (R00259, EC 2.3.1.1). Catalysed by glutamate N-acetyltransferase / amino-acid N-acetyltransferase: argJ (EXN22_22600); amino-acid N-acetyltransferase: argA (EXN22_00330).
Step 2: N-Acetyl-L-glutamate => N-Acetyl-L-glutamate 5-phosphate. ATP + N-Acetyl-L-glutamate <=> ADP + N-Acetyl-L-glutamate 5-phosphate (R02649, EC 2.7.2.8). Catalysed by acetylglutamate kinase: argB (EXN22_00900).
Step 3: N-Acetyl-L-glutamate 5-phosphate => N-Acetyl-L-glutamate 5-semialdehyde. N-Acetyl-L-glutamate 5-semialdehyde + Orthophosphate + NADP+ <=> N-Acetyl-L-glutamate 5-phosphate + NADPH + H+ (R03443, EC 1.2.1.38). Catalysed by N-acetyl-gamma-glutamyl-phosphate reductase: argC (EXN22_11735), EXN22_25015.
Step 4: N-Acetyl-L-glutamate 5-semialdehyde => N-Acetylornithine. N-Acetylornithine + 2-Oxoglutarate <=> N-Acetyl-L-glutamate 5-semialdehyde + L-Glutamate (R02283, EC 2.6.1.11). Catalysed by acetylornithine/N-succinyldiaminopimelate aminotransferase: EXN22_25360.
Step 5: N-Acetylornithine => L-Ornithine. N-Acetylornithine + H2O <=> Acetate + L-Ornithine (R00669, EC 3.5.1.16). Catalysed by acetylornithine deacetylase: EXN22_00335, argE (EXN22_14295). Alternatively: N-Acetylornithine + L-Glutamate <=> L-Ornithine + N-Acetyl-L-glutamate (R02282, EC 2.3.1.35). Catalysed by glutamate N-acetyltransferase / amino-acid N-acetyltransferase: argJ.

Leucine biosynthesis, 2-oxoisovalerate => 2-oxoisocaproate (module M00432, complete in this genome)
Step 1: 3-Methyl-2-oxobutanoic acid + Acetyl-CoA => alpha-Isopropylmalate. alpha-Isopropylmalate + CoA <=> Acetyl-CoA + 3-Methyl-2-oxobutanoic acid + H2O (R01213, EC 2.3.3.13). Catalysed by 2-isopropylmalate synthase: leuA (EXN22_06790).
Step 2: alpha-Isopropylmalate => (2R,3S)-3-Isopropylmalate. alpha-Isopropylmalate <=> 2-Isopropylmaleate + H2O (R03968, EC 4.2.1.33). Catalysed by 3-isopropylmalate/(R)-2-methylmalate dehydratase large subunit: leuC (EXN22_19635); 3-isopropylmalate/(R)-2-methylmalate dehydratase small subunit: leuD (EXN22_19630). Then: (2R,3S)-3-Isopropylmalate <=> 2-Isopropylmaleate + H2O (R04001, EC 4.2.1.33). Catalysed by 3-isopropylmalate/(R)-2-methylmalate dehydratase large subunit: leuC; 3-isopropylmalate/(R)-2-methylmalate dehydratase small subunit: leuD.
Step 3: (2R,3S)-3-Isopropylmalate => 4-Methyl-2-oxopentanoate. (2R,3S)-3-Isopropylmalate + NAD+ <=> (2S)-2-Isopropyl-3-oxosuccinate + NADH + H+ (R04426, EC 1.1.1.85). Catalysed by 3-isopropylmalate dehydrogenase: leuB (EXN22_19620). Then: 4-Methyl-2-oxopentanoate + CO2 <=> (2S)-2-Isopropyl-3-oxosuccinate (R01652). Non-enzymatic.

Ectoine biosynthesis, aspartate => ectoine (module M00033, partly present)
Step 1: L-Aspartate => 4-Phospho-L-aspartate. ATP + L-Aspartate <=> ADP + 4-Phospho-L-aspartate (R00480, EC 2.7.2.4). Catalysed by aspartate kinase: EXN22_08930.
Step 2: 4-Phospho-L-aspartate => L-Aspartate 4-semialdehyde. L-Aspartate 4-semialdehyde + Orthophosphate + NADP+ <=> 4-Phospho-L-aspartate + NADPH + H+ (R02291, EC 1.2.1.11). Catalysed by aspartate-semialdehyde dehydrogenase: asd (EXN22_19615).
Step 3: L-Aspartate 4-semialdehyde => L-2,4-Diaminobutanoate. L-Glutamate + L-Aspartate 4-semialdehyde <=> 2-Oxoglutarate + L-2,4-Diaminobutanoate (R06977, EC 2.6.1.76). Catalysed by diaminobutyrate-2-oxoglutarate transaminase: EXN22_09850.
Step 4: L-2,4-Diaminobutanoate => N(gamma)-Acetyldiaminobutyrate. Reaction R06978. No gene is listed for this step.
Step 5: N(gamma)-Acetyldiaminobutyrate => Ectoine. Reaction R06979. No gene is listed for this step.

Isoleucine biosynthesis, pyruvate => 2-oxobutanoate (module M00535, partly present)
Step 1: Pyruvate => (R)-2-Methylmalate. Reaction R07399. No gene is listed for this step.
Step 2: (R)-2-Methylmalate => 2-Methylmaleate. (R)-2-Methylmalate <=> 2-Methylmaleate + H2O (R03896, EC 4.2.1.35). Catalysed by 3-isopropylmalate/(R)-2-methylmalate dehydratase large subunit: leuC; 3-isopropylmalate/(R)-2-methylmalate dehydratase small subunit: leuD.
Step 3: 2-Methylmaleate => D-erythro-3-Methylmalate. 2-Methylmaleate + H2O <=> D-erythro-3-Methylmalate (R03898, EC 4.2.1.35). Catalysed by 3-isopropylmalate/(R)-2-methylmalate dehydratase large subunit: leuC; 3-isopropylmalate/(R)-2-methylmalate dehydratase small subunit: leuD.
Step 4: D-erythro-3-Methylmalate => 2-Oxobutanoate. 2-Oxobutanoate + CO2 + NADH + H+ <=> D-erythro-3-Methylmalate + NAD+ (R00994, EC 1.1.1.85). Catalysed by 3-isopropylmalate dehydrogenase: leuB.

Further reactions
- 2-Oxoglutarate <=> L-Glutamate. L-Alanine + 2-Oxoglutarate <=> Pyruvate + L-Glutamate (R00258, EC 2.6.1.2). Catalysed by alanine-synthesizing transaminase: EXN22_19975.
- Links 2-Oxoglutarate + L-Phenylalanine and L-Glutamate + Phenylpyruvate. L-Phenylalanine + 2-Oxoglutarate <=> Phenylpyruvate + L-Glutamate (R00694, EC 2.6.1.1). Catalysed by aspartate aminotransferase: EXN22_08830.
- Links 2-Oxoglutarate + L-Tyrosine and L-Glutamate + 3-(4-Hydroxyphenyl)pyruvate. L-Tyrosine + 2-Oxoglutarate <=> 3-(4-Hydroxyphenyl)pyruvate + L-Glutamate (R00734, EC 2.6.1.1). Catalysed by aspartate aminotransferase: EXN22_08830.
- 2-Oxoglutarate => Succinyl-CoA. 2-Oxoglutarate + CoA + NAD+ <=> Succinyl-CoA + CO2 + NADH + H+ (R08549, EC 1.2.1.105). Catalysed by 2-oxoglutarate dehydrogenase E1 component: EXN22_09980; dihydrolipoyl dehydrogenase: lpdA (EXN22_01345), lpdA (EXN22_09010), lpdA (EXN22_09990); 2-oxoglutarate dehydrogenase E2 component (dihydrolipoamide succinyltransferase): odhB (EXN22_09985).
- 2-Oxoadipate => Glutaryl-CoA. 2-Oxoadipate + CoA + NAD+ <=> Glutaryl-CoA + CO2 + NADH + H+ (R01933, EC 1.2.1.-). Catalysed by dihydrolipoyl dehydrogenase: lpdA; 2-oxoglutarate dehydrogenase E2 component (dihydrolipoamide succinyltransferase): odhB.
- Pyruvate => Acetyl-CoA. Pyruvate + CoA + NAD+ <=> Acetyl-CoA + CO2 + NADH + H+ (R00209, EC 1.2.1.104). Catalysed by pyruvate dehydrogenase E1 component: mdeB (EXN22_22800), aceE (EXN22_25545); dihydrolipoyl dehydrogenase: lpdA; pyruvate dehydrogenase E2 component (dihydrolipoyllysine-residue acetyltransferase): aceF (EXN22_25550).
- 3-Methyl-2-oxobutanoic acid => 2-Methylpropanoyl-CoA. 3-Methyl-2-oxobutanoic acid + CoA + NAD+ <=> 2-Methylpropanoyl-CoA + CO2 + NADH + H+ (R01210, EC 1.2.1.25). Catalysed by 2-oxoisovalerate dehydrogenase E1 component subunit alpha: EXN22_09025; 2-oxoisovalerate dehydrogenase E1 component subunit beta: EXN22_09020; dihydrolipoyl dehydrogenase: lpdA; 2-oxoisovalerate dehydrogenase E2 component (dihydrolipoyl transacylase): EXN22_09015.
- 2-Oxobutanoate <=> (S)-2-Aminobutanoate. (S)-2-Aminobutanoate + 2-Oxoglutarate <=> 2-Oxobutanoate + L-Glutamate (R10991, EC 2.6.1.42). Catalysed by branched-chain amino acid aminotransferase: EXN22_18320.
- (S)-3-Methyl-2-oxopentanoic acid => (S)-2-Methylbutanoyl-CoA. (S)-3-Methyl-2-oxopentanoic acid + CoA + NAD+ <=> (S)-2-Methylbutanoyl-CoA + CO2 + NADH + H+ (R03171, EC 1.2.1.25). Catalysed by 2-oxoisovalerate dehydrogenase E1 component subunit alpha: EXN22_09025; 2-oxoisovalerate dehydrogenase E1 component subunit beta: EXN22_09020; dihydrolipoyl dehydrogenase: lpdA; 2-oxoisovalerate dehydrogenase E2 component (dihydrolipoyl transacylase): EXN22_09015.
- Oxaloacetate <=> L-Aspartate. L-Aspartate + 2-Oxoglutarate <=> Oxaloacetate + L-Glutamate (R00355, EC 2.6.1.1). Catalysed by aspartate aminotransferase: EXN22_08830.
- alpha-Isopropylmalate => (2R,3S)-3-Isopropylmalate. (2R,3S)-3-Isopropylmalate <=> alpha-Isopropylmalate (R10170, EC 4.2.1.33). Catalysed by 3-isopropylmalate/(R)-2-methylmalate dehydratase large subunit: leuC; 3-isopropylmalate/(R)-2-methylmalate dehydratase small subunit: leuD.
- (2R,3S)-3-Isopropylmalate => 4-Methyl-2-oxopentanoate. (2R,3S)-3-Isopropylmalate + NAD+ <=> 4-Methyl-2-oxopentanoate + CO2 + NADH + H+ (R10052, EC 1.1.1.85). Catalysed by 3-isopropylmalate dehydrogenase: leuB.
- 4-Methyl-2-oxopentanoate <=> L-Leucine. L-Leucine + 2-Oxoglutarate <=> 4-Methyl-2-oxopentanoate + L-Glutamate (R01090, EC 2.6.1.42). Catalysed by branched-chain amino acid aminotransferase: EXN22_18320.
- 4-Methyl-2-oxopentanoate => 3-Methylbutanoyl-CoA. 4-Methyl-2-oxopentanoate + CoA + NAD+ <=> 3-Methylbutanoyl-CoA + CO2 + NADH + H+ (R01651, EC 1.2.1.25). Catalysed by 2-oxoisovalerate dehydrogenase E1 component subunit alpha: EXN22_09025; 2-oxoisovalerate dehydrogenase E1 component subunit beta: EXN22_09020; dihydrolipoyl dehydrogenase: lpdA; 2-oxoisovalerate dehydrogenase E2 component (dihydrolipoyl transacylase): EXN22_09015.
- 2-(2'-Methylthio)ethylmalic acid <=> 3-(2'-Methylthio)ethylmalic acid (R08620, EC 4.2.1.170). Catalysed by 3-isopropylmalate/(R)-2-methylmalate dehydratase large subunit: leuC.
- Links 2-Oxo-5-methylthiopentanoic acid and Homomethionine. 2-Oxo-5-methylthiopentanoic acid + L-Amino acid <=> Homomethionine + 2-Oxo acid (R08622, EC 2.6.1.-). Catalysed by branched-chain amino acid aminotransferase: EXN22_18320.
- 2-(3'-Methylthio)propylmalic acid <=> 3-(3'-Methylthio)propylmalic acid (R08624, EC 4.2.1.170). Catalysed by 3-isopropylmalate/(R)-2-methylmalate dehydratase large subunit: leuC.
- Links 2-Oxo-6-methylthiohexanoic acid and Dihomomethionine. 2-Oxo-6-methylthiohexanoic acid + L-Amino acid <=> Dihomomethionine + 2-Oxo acid (R08626, EC 2.6.1.-). Catalysed by branched-chain amino acid aminotransferase: EXN22_18320.
- 2-(4'-Methylthio)butylmalic acid <=> 3-(4'-Methylthio)butylmalic acid (R08628, EC 4.2.1.170). Catalysed by 3-isopropylmalate/(R)-2-methylmalate dehydratase large subunit: leuC.
- 2-(5'-Methylthio)pentylmalic acid <=> 3-(5'-Methylthio)pentylmalic acid (R08634, EC 4.2.1.170). Catalysed by 3-isopropylmalate/(R)-2-methylmalate dehydratase large subunit: leuC.
- 2-(6'-Methylthio)hexylmalic acid <=> 3-(6'-Methylthio)hexylmalic acid (R08641, EC 4.2.1.170). Catalysed by 3-isopropylmalate/(R)-2-methylmalate dehydratase large subunit: leuC.
- 2-(7'-Methylthio)heptylmalic acid <=> 3-(7'-Methylthio)heptylmalic acid (R08645, EC 4.2.1.170). Catalysed by 3-isopropylmalate/(R)-2-methylmalate dehydratase large subunit: leuC.

Modules complete in this genome
- Valine/isoleucine biosynthesis, pyruvate => valine / 2-oxobutanoate => isoleucine (M00019)
- Ornithine biosynthesis, glutamate => ornithine (M00028)
- Citrate cycle, first carbon oxidation, oxaloacetate => 2-oxoglutarate (M00010)
- Citrate cycle, second carbon oxidation, 2-oxoglutarate => oxaloacetate (M00011)
- Leucine biosynthesis, 2-oxoisovalerate => 2-oxoisocaproate (M00432)
- Pyruvate oxidation, pyruvate => acetyl-CoA (M00307)

Related pathways
- Citrate cycle (TCA cycle); Arginine biosynthesis; Alanine, aspartate and glutamate metabolism; Glycine, serine and threonine metabolism; Cysteine and methionine metabolism; Valine, leucine and isoleucine biosynthesis; Lysine biosynthesis; Lysine degradation; Pyruvate metabolism; Propanoate metabolism; Methane metabolism
